Path2Models BMID000000140844: Geraniol degradation
Organism: Owenweeksia hongkongensis (strain DSM 17368 / JCM 12287 / NRRL B-23963)
1 reaction and 1 gene.
The model assigns no subsystems; reactions are grouped by the KEGG pathway of their KEGG reaction, so a group may be only a fragment of its pathway. Arrows are two-way because the pipeline did not curate directions.

- 4 H(+) + acetate + 7-methyl-3-oxooct-6-enoyl-CoA OK ⇌ 4 H(+) + 3-hydroxy-3-(4-methylpent-3-en-1-yl)glutaryl-CoA(5-) in the intracellular. 3-hydroxy-3-(4-methylpent-3-en-1-yl)glutaryl-CoA acetate-lyase (7-methyl-3-oxooct-6-enoyl-CoA-forming) (EC 4.1.3.26, 4.1.3.4), encoded by Oweho_0693. KEGG R08090.